Sulfur metabolism in an organism or community that the file does not name
Subsystem of P2_G7 (Mvgnu/glyclact), a genome-scale metabolic model of an organism or community that the file does not name. It holds 4 reactions and 3 genes.
The model file names no subsystems; reactions are grouped by the subsystem or pathway that their identifiers have in BiGG, VMH, KEGG or MetaCyc, so a group may be only a fragment of its pathway.

1. Aminoacetaldehyde oxidation (ALDD31)
   Aminoacetaldehyde + H2O + NAD+ ⇌ Glycine + 2 H+ + NADH  (cytosol)
   Genes: DPBBEEMP_01661

2. Adenosine 5'-phosphosulfate reductase; (APSR), EC 1.8.4.10
   Adenosine 5'-phosphosulfate + Reduced thioredoxin → AMP + 2 H+ + Sulfite + Oxidized thioredoxin  (cytosol)
   Genes: DPBBEEMP_01559 or DPBBEEMP_02083

3. Thiosulfate Reductase (TSULR3e), EC 2.8.1.3
   Oxidized glutathione + Hydrogen sulfide + Sulfite → 2 Reduced glutathione + Thiosulfate  (cytosol)

4. Sulfite reductase (menaquinol) periplasmic (SULR2pp)
   2 H+ [periplasm] + 3 Menaquinol 8 [cytosol] + Sulfite [periplasm] → 3 H2O [periplasm] + Hydrogen sulfide [periplasm] + 3 Menaquinone 8 [cytosol]